A KEGG organism pathway
Organism: Bradymonas sediminis (Prokaryotes > Bacteria > Deltaproteobacteria > Bradymonas)
Projected from a reference pathway through KEGG orthologs, so not all of it need apply to this organism.
Only part of this genome's gene assignments is listed here.

Reactions:
2-Oxo-2,3-dihydrofuran-5-acetate => 3-Oxoadipate. 2-Oxo-2,3-dihydrofuran-5-acetate + H2O <=> 3-Oxoadipate (R02991, EC 3.1.1.24). Catalysed by 3-oxoadipate enol-lactonase: DN745_10515.
6-Hydroxyhexanoic acid => Adipate semialdehyde. 6-Hydroxyhexanoic acid + NADP+ <=> Adipate semialdehyde + NADPH + H+ (R05231, EC 1.1.1.2). Catalysed by alcohol dehydrogenase (NADP+): DN745_02485.
1-Hydroxymethylnaphthalene => 1-Naphthaldehyde. 1-Hydroxymethylnaphthalene + NAD+ <=> 1-Naphthaldehyde + NADH + H+ (R06917, EC 1.1.1.1). Catalysed by S-(hydroxymethyl)glutathione dehydrogenase / alcohol dehydrogenase: DN745_00225.
(2-Naphthyl)methanol => 2-Naphthaldehyde. (2-Naphthyl)methanol + NAD+ <=> 2-Naphthaldehyde + NADH + H+ (R06927, EC 1.1.1.1). Catalysed by S-(hydroxymethyl)glutathione dehydrogenase / alcohol dehydrogenase: DN745_00225.

Name of this pathway: Degradation of aromatic compounds - Bradymonas sediminis
KEGG pathway bsed01220
Class: Pathway map
